ModelinRefCondition_f6p_c (bgoli/cbmpy-dev): Cell Envelope Biosynthesis
Organism: an organism or community that the file does not name
70 reactions.
The model file names no subsystems; reactions are grouped by the subsystem or pathway that their identifiers have in BiGG, VMH, KEGG or MetaCyc, so a group may be only a fragment of its pathway.

1. glutamine-fructose-6-phosphate transaminase, EC 2.6.1.16
   L-Glutamine + D-Fructose 6-phosphate -> L-Glutamate + D-Glucosamine 6-phosphate  (cytosol)

2. phosphoglucosamine mutase, EC 5.4.2.10
   D-Glucosamine 1-phosphate <-> D-Glucosamine 6-phosphate  (cytosol)

3. glutamate racemase, EC 5.1.1.3
   D-Glutamate <-> L-Glutamate  (cytosol)

4. 3-oxoacyl-[acyl-carrier-protein] reductase (n-C4_0), EC 1.1.1.100
   H+ + NADPH + Acetoacetyl-ACP <-> (3R)-3-Hydroxyacyl-[acyl-carrier protein] + NADP+  (cytosol)

5. 3-hydroxyacyl-[acyl-carrier-protein] dehydratase (n-C4_0), EC 4.2.1.58
   (3R)-3-Hydroxyacyl-[acyl-carrier protein] -> H2O + But-2-enoyl-[acyl-carrier protein]  (cytosol)

6. enoyl-[acyl-carrier-protein] reductase (NADPH) (n-C4_0), EC 2.3.1.86
   H+ + But-2-enoyl-[acyl-carrier protein] + NADPH -> NADP+ + Butyryl-ACP (n-C4_0ACP)  (cytosol)

7. 3-oxoacyl-[acyl-carrier-protein] synthase (n-C6_0), EC 2.3.1.86
   H+ + Malonyl-[acyl-carrier protein] + Butyryl-ACP (n-C4_0ACP) -> CO2 + 3-Oxohexanoyl-[acyl-carrier protein] + acyl carrier protein  (cytosol)

8. 3-oxoacyl-[acyl-carrier-protein] reductase (n-C6_0), EC 1.1.1.100, 2.3.1.-, 2.3.1.85
   H+ + NADPH + 3-Oxohexanoyl-[acyl-carrier protein] <-> (R)-3-Hydroxyhexanoyl-[acyl-carrier protein] + NADP+  (cytosol)

9. 3-hydroxyacyl-[acyl-carrier-protein] dehydratase (n-C6_0), EC 2.3.1.-, 2.3.1.85, 2.3.1.86
   (R)-3-Hydroxyhexanoyl-[acyl-carrier protein] -> H2O + trans-Hex-2-enoyl-[acyl-carrier protein]  (cytosol)

10. enoyl-[acyl-carrier-protein] reductase (NADPH) (n-C6_0), EC 2.3.1.86
   H+ + trans-Hex-2-enoyl-[acyl-carrier protein] + NADPH -> NADP+ + Hexanoyl-ACP (n-C6_0ACP)  (cytosol)

11. 3-oxoacyl-[acyl-carrier-protein] synthase (n-C8_0), EC 2.3.1.86
   H+ + Malonyl-[acyl-carrier protein] + Hexanoyl-ACP (n-C6_0ACP) -> CO2 + 3-Oxooctanoyl-[acyl-carrier protein] + acyl carrier protein  (cytosol)

12. 3-oxoacyl-[acyl-carrier-protein] reductase (n-C8_0), EC 1.1.1.100, 2.3.1.-, 2.3.1.85
   H+ + NADPH + 3-Oxooctanoyl-[acyl-carrier protein] <-> (R)-3-Hydroxyoctanoyl-[acyl-carrier protein] + NADP+  (cytosol)

13. 3-hydroxyacyl-[acyl-carrier-protein] dehydratase (n-C8_0), EC 2.3.1.-, 2.3.1.85, 2.3.1.86
   (R)-3-Hydroxyoctanoyl-[acyl-carrier protein] -> H2O + trans-Oct-2-enoyl-[acyl-carrier protein]  (cytosol)

14. enoyl-[acyl-carrier-protein] reductase (NADPH) (n-C8_0), EC 2.3.1.86
   H+ + trans-Oct-2-enoyl-[acyl-carrier protein] + NADPH -> NADP+ + Octanoyl-ACP (n-C8_0ACP)  (cytosol)

15. 3-oxoacyl-[acyl-carrier-protein] synthase (n-C10_0), EC 2.3.1.86
   H+ + Malonyl-[acyl-carrier protein] + Octanoyl-ACP (n-C8_0ACP) -> CO2 + 3-Oxodecanoyl-[acyl-carrier protein] + acyl carrier protein  (cytosol)

16. 3-oxoacyl-[acyl-carrier-protein] reductase (n-C10_0), EC 1.1.1.100, 2.3.1.-, 2.3.1.85
   H+ + 3-Oxodecanoyl-[acyl-carrier protein] + NADPH <-> (R)-3-Hydroxydecanoyl-[acyl-carrier protein] + NADP+  (cytosol)

17. 3-hydroxyacyl-[acyl-carrier-protein] dehydratase (n-C10_0), EC 2.3.1.-, 2.3.1.85, 2.3.1.86
   (R)-3-Hydroxydecanoyl-[acyl-carrier protein] -> H2O + trans-Dec-2-enoyl-[acyl-carrier protein]  (cytosol)

18. enoyl-[acyl-carrier-protein] reductase (NADPH) (n-C10_0), EC 2.3.1.86
   H+ + trans-Dec-2-enoyl-[acyl-carrier protein] + NADPH -> NADP+ + Decanoyl-ACP (n-C10_0ACP)  (cytosol)

19. 3-oxoacyl-[acyl-carrier-protein] synthase (n-C12_0), EC 2.3.1.86
   H+ + Malonyl-[acyl-carrier protein] + Decanoyl-ACP (n-C10_0ACP) -> CO2 + 3-Oxododecanoyl-[acyl-carrier protein] + acyl carrier protein  (cytosol)

20. 3-oxoacyl-[acyl-carrier-protein] reductase (n-C12_0), EC 1.1.1.100, 2.3.1.-, 2.3.1.85
   H+ + NADPH + 3-Oxododecanoyl-[acyl-carrier protein] <-> (R)-3-Hydroxydodecanoyl-[acyl-carrier protein] + NADP+  (cytosol)

21. 3-hydroxyacyl-[acyl-carrier-protein] dehydratase (n-C12_0), EC 2.3.1.-, 2.3.1.85, 2.3.1.86
   (R)-3-Hydroxydodecanoyl-[acyl-carrier protein] -> H2O + trans-Dodec-2-enoyl-[acyl-carrier protein]  (cytosol)

22. enoyl-[acyl-carrier-protein] reductase (NADPH) (n-C12_0), EC 2.3.1.86
   H+ + trans-Dodec-2-enoyl-[acyl-carrier protein] + NADPH -> NADP+ + Dodecanoyl-ACP (n-C12_0ACP)  (cytosol)

23. 3-oxoacyl-[acyl-carrier-protein] synthase (n-C14_0), EC 2.3.1.86
   H+ + Malonyl-[acyl-carrier protein] + Dodecanoyl-ACP (n-C12_0ACP) -> CO2 + 3-Oxotetradecanoyl-[acyl-carrier protein] + acyl carrier protein  (cytosol)

24. 3-oxoacyl-[acyl-carrier-protein] reductase (n-C14_0), EC 1.1.1.100, 2.3.1.-, 2.3.1.85
   H+ + NADPH + 3-Oxotetradecanoyl-[acyl-carrier protein] -> (R)-3-Hydroxytetradecanoyl-[acyl-carrier protein] + NADP+  (cytosol)

25. 3-hydroxyacyl-[acyl-carrier-protein] dehydratase (n-C14_0), EC 2.3.1.-, 2.3.1.85, 2.3.1.86
   (R)-3-Hydroxytetradecanoyl-[acyl-carrier protein] -> H2O + trans-Tetradec-2-enoyl-[acyl-carrier protein]  (cytosol)

26. enoyl-[acyl-carrier-protein] reductase (NADPH) (n-C14_0), EC 2.3.1.86
   H+ + trans-Tetradec-2-enoyl-[acyl-carrier protein] + NADPH -> NADP+ + Myristoyl-ACP (n-C14_0ACP)  (cytosol)

27. 3-oxoacyl-[acyl-carrier-protein] synthase (n-C16_0), EC 2.3.1.86
   H+ + Malonyl-[acyl-carrier protein] + Myristoyl-ACP (n-C14_0ACP) -> CO2 + 3-Oxohexadecanoyl-[acyl-carrier protein] + acyl carrier protein  (cytosol)

28. 3-oxoacyl-[acyl-carrier-protein] reductase (n-C16_0), EC 1.1.1.100, 2.3.1.-, 2.3.1.85
   H+ + NADPH + 3-Oxohexadecanoyl-[acyl-carrier protein] <-> R-3-hydroxypalmitoyl-[acyl-carrier protein] + NADP+  (cytosol)

29. 3-hydroxyacyl-[acyl-carrier-protein] dehydratase (n-C16_0), EC 2.3.1.-, 2.3.1.85, 2.3.1.86
   R-3-hydroxypalmitoyl-[acyl-carrier protein] -> H2O + trans-Hexadec-2-enoyl-[acyl-carrier protein]  (cytosol)

30. enoyl-[acyl-carrier-protein] reductase (NADPH) (n-C16_0), EC 1.3.1.10
   H+ + trans-Hexadec-2-enoyl-[acyl-carrier protein] + NADPH -> NADP+ + Palmitoyl-ACP (n-C16_0ACP)  (cytosol)

31. 3-oxoacyl-[acyl-carrier-protein] synthase (n-C18_0), EC 2.3.1.41
   H+ + Malonyl-[acyl-carrier protein] + Palmitoyl-ACP (n-C16_0ACP) -> CO2 + 3-Oxooctadecanoyl-[acyl-carrier protein] + acyl carrier protein  (cytosol)

32. 3-oxoacyl-[acyl-carrier-protein] reductase (n-C18_0), EC 1.1.1.100
   H+ + NADPH + 3-Oxooctadecanoyl-[acyl-carrier protein] -> (R)-3-Hydroxyoctadecanoyl-[acyl-carrier protein] + NADP+  (cytosol)

33. 3-hydroxyacyl-[acyl-carrier-protein] dehydratase (n-C18_0), EC 2.3.1.-, 4.2.1.-, 4.2.1.61
   (R)-3-Hydroxyoctadecanoyl-[acyl-carrier protein] -> H2O + trans-octadec-2-enoyl-[acyl-carrier protein]  (cytosol)

34. enoyl-[acyl-carrier-protein] reductase (NADPH) (n-C18_0), EC 1.3.1.10
   H+ + trans-octadec-2-enoyl-[acyl-carrier protein] + NADPH -> NADP+ + Octadecanoyl-ACP (n-C18_0ACP)  (cytosol)

35. trans-2-decenoyl-ACP isomerase
   trans-Dec-2-enoyl-[acyl-carrier protein] <-> cis-dec-3-enoyl-[acyl-carrier protein] (n-C10_1)  (cytosol)

36. 3-oxoacyl-[acyl-carrier-protein] synthase (n-C12_1), EC 2.3.1.41
   H+ + Malonyl-[acyl-carrier protein] + cis-dec-3-enoyl-[acyl-carrier protein] (n-C10_1) -> CO2 + 3-oxo-cis-dodec-5-enoyl-[acyl-carrier protein] + acyl carrier protein  (cytosol)

37. 3-oxoacyl-[acyl-carrier-protein] reductase (n-C12_1), EC 1.1.1.100
   H+ + NADPH + 3-oxo-cis-dodec-5-enoyl-[acyl-carrier protein] -> (R)-3-hydroxy-cis-dodec-5-enoyl-[acyl-carrier protein] + NADP+  (cytosol)

38. 3-hydroxyacyl-[acyl-carrier-protein] dehydratase (n-C12_1), EC 4.2.1.61
   (R)-3-hydroxy-cis-dodec-5-enoyl-[acyl-carrier protein] -> H2O + trans-3-cis-5-dodecenoyl-[acyl-carrier protein]  (cytosol)

39. enoyl-[acyl-carrier-protein] reductase (NADPH) (n-C12_1), EC 1.3.1.10
   H+ + trans-3-cis-5-dodecenoyl-[acyl-carrier protein] + NADPH -> NADP+ + cis-dodec-5-enoyl-[acyl-carrier protein] (n-C12_1)  (cytosol)

40. 3-oxoacyl-[acyl-carrier-protein] synthase (n-C14_1), EC 2.3.1.41
   H+ + Malonyl-[acyl-carrier protein] + cis-dodec-5-enoyl-[acyl-carrier protein] (n-C12_1) -> CO2 + 3-oxo-cis-myristol-7-eoyl-[acyl-carrier protein] + acyl carrier protein  (cytosol)

41. 3-oxoacyl-[acyl-carrier-protein] reductase (n-C14_1), EC 1.1.1.100
   H+ + NADPH + 3-oxo-cis-myristol-7-eoyl-[acyl-carrier protein] -> (R)-3-hydroxy-cis-myristol-7-eoyl-[acyl-carrier protein] + NADP+  (cytosol)

42. 3-hydroxyacyl-[acyl-carrier-protein] dehydratase (n-C14_1), EC 4.2.1.61
   (R)-3-hydroxy-cis-myristol-7-eoyl-[acyl-carrier protein] -> H2O + trans-3-cis-7-myristoleoyl-[acyl-carrier protein]  (cytosol)

43. enoyl-[acyl-carrier-protein] reductase (NADPH) (n-C14_1), EC 1.3.1.10
   H+ + trans-3-cis-7-myristoleoyl-[acyl-carrier protein] + NADPH -> NADP+ + cis-tetradec-7-enoyl-[acyl-carrier protein] (n-C14_1)  (cytosol)

44. 3-oxoacyl-[acyl-carrier-protein] synthase (n-C16_1), EC 2.3.1.41
   H+ + Malonyl-[acyl-carrier protein] + cis-tetradec-7-enoyl-[acyl-carrier protein] (n-C14_1) -> CO2 + 3-oxo-cis-palm-9-eoyl-[acyl-carrier protein] + acyl carrier protein  (cytosol)

45. 3-oxoacyl-[acyl-carrier-protein] reductase (n-C16_1), EC 1.1.1.100
   H+ + NADPH + 3-oxo-cis-palm-9-eoyl-[acyl-carrier protein] -> (R)-3-hydroxy-cis-palm-9-eoyl-[acyl-carrier protein] + NADP+  (cytosol)

46. 3-hydroxyacyl-[acyl-carrier-protein] dehydratase (n-C16_1), EC 4.2.1.61
   (R)-3-hydroxy-cis-palm-9-eoyl-[acyl-carrier protein] -> H2O + trans-3-cis-9-palmitoleoyl-[acyl-carrier protein]  (cytosol)

47. enoyl-[acyl-carrier-protein] reductase (NADPH) (n-C16_1), EC 1.3.1.10
   H+ + trans-3-cis-9-palmitoleoyl-[acyl-carrier protein] + NADPH -> NADP+ + cis-hexadec-9-enoyl-[acyl-carrier protein] (n-C16_1)  (cytosol)

48. 3-oxoacyl-[acyl-carrier-protein] synthase (n-C18_1), EC 2.3.1.179
   H+ + Malonyl-[acyl-carrier protein] + cis-hexadec-9-enoyl-[acyl-carrier protein] (n-C16_1) -> CO2 + 3-oxo-cis-vacc-11-enoyl-[acyl-carrier protein] + acyl carrier protein  (cytosol)

49. 3-oxoacyl-[acyl-carrier-protein] reductase (n-C18_1), EC 1.1.1.100
   H+ + NADPH + 3-oxo-cis-vacc-11-enoyl-[acyl-carrier protein] -> (R)-3-hydroxy-cis-vacc-11-enoyl-[acyl-carrier protein] + NADP+  (cytosol)

50. 3-hydroxyacyl-[acyl-carrier-protein] dehydratase (n-C18_1), EC 4.2.1.61
   (R)-3-hydroxy-cis-vacc-11-enoyl-[acyl-carrier protein] -> H2O + trans-3-cis-11-vacceoyl-[acyl-carrier protein]  (cytosol)

51. enoyl-[acyl-carrier-protein] reductase (NADPH) (n-C18_1), EC 1.3.1.10
   H+ + trans-3-cis-11-vacceoyl-[acyl-carrier protein] + NADPH -> NADP+ + cis-octadec-11-enoyl-[acyl-carrier protein] (n-C18_1)  (cytosol)

52. D-alanine-D-alanine ligase (reversible), EC 6.3.2.4
   ATP + 2 D-Alanine <-> ADP + H+ + Phosphate + D-Alanyl-D-alanine  (cytosol)

53. UDP-N-acetylmuramoyl-L-alanyl-D-glutamyl-meso-2,6-diaminopimeloyl-D-alanyl-D-alanine synthetase, EC 6.3.2.10
   ATP + D-Alanyl-D-alanine + UDP-N-acetylmuramoyl-L-alanyl-D-gamma-glutamyl-meso-2,6-diaminopimelate -> ADP + H+ + Phosphate + UDP-N-acetylmuramoyl-L-alanyl-D-glutamyl-meso-2,6-diaminopimeloyl-D-alanyl-D-alanine  (cytosol)

54. phospho-N-acetylmuramoyl-pentapeptide-transferase (meso-2,6-diaminopimelate), EC 2.7.8.13
   Undecaprenyl phosphate + UDP-N-acetylmuramoyl-L-alanyl-D-glutamyl-meso-2,6-diaminopimeloyl-D-alanyl-D-alanine -> UMP + Undecaprenyl-diphospho-N-acetylmuramoyl-L-alanyl-D-glutamyl-meso-2,6-diaminopimeloyl-D-alanyl-D-alanine  (cytosol)

55. UDP-N-acetylglucosamine-N-acetylmuramyl-(pentapeptide)pyrophosphoryl-undecaprenol N-acetylglucosamine transferase, EC 2.4.1.227
   Undecaprenyl-diphospho-N-acetylmuramoyl-L-alanyl-D-glutamyl-meso-2,6-diaminopimeloyl-D-alanyl-D-alanine + UDP-N-acetyl-D-glucosamine -> H+ + UDP + Undecaprenyl-diphospho-N-acetylmuramoyl-(N-acetylglucosamine)-L-ala-D-glu-meso-2,6-diaminopimeloyl-D-ala-D-ala  (cytosol)

56. mannose-1-phosphate guanylyltransferase(GDP), EC 2.7.7.22
   H+ + GDP + D-Mannose 1-phosphate -> Phosphate + GDP-D-mannose  (cytosol)

57. GDP-D-mannose dehydratase, EC 4.2.1.47
   GDP-D-mannose -> H2O + GDP-4-dehydro-6-deoxy-D-mannose  (cytosol)

58. undecaprenyl-diphosphatase
   H2O + Undecaprenyl diphosphate -> H+ + Phosphate + Undecaprenyl phosphate  (cytosol)

59. glucose-1-phosphate thymidylyltransferase, EC 2.7.7.24
   H+ + dTTP + D-Glucose 1-phosphate -> Diphosphate + dTDPglucose  (cytosol)

60. dTDPglucose 4,6-dehydratase, EC 4.2.1.46
   dTDPglucose -> H2O + dTDP-4-dehydro-6-deoxy-D-glucose  (cytosol)

61. dTDP-4-dehydrorhamnose 3,5-epimerase, EC 5.1.3.13
   dTDP-4-dehydro-6-deoxy-D-glucose -> dTDP-4-dehydro-6-deoxy-L-mannose  (cytosol)

62. dTDP-4-dehydrorhamnose reductase, EC 1.1.1.133
   H+ + NADPH + dTDP-4-dehydro-6-deoxy-L-mannose -> NADP+ + dTDP-L-rhamnose  (cytosol)

63. myo-inositol 1-phosphatase, EC 3.1.3.25
   H2O + 1D-myo-Inositol 1-phosphate -> Phosphate + myo-Inositol  (cytosol)

64. glucosamine-1-phosphate N-acetyltransferase, EC 2.3.1.157, 2.3.1.4
   Acetyl-CoA + D-Glucosamine 1-phosphate -> H+ + CoA + N-Acetyl-D-glucosamine 1-phosphate  (cytosol)

65. UDP-N-acetylglucosamine diphosphorylase, EC 2.7.7.23
   H+ + UTP + N-Acetyl-D-glucosamine 1-phosphate -> Diphosphate + UDP-N-acetyl-D-glucosamine  (cytosol)

66. UDP-N-acetylglucosamine 1-carboxyvinyltransferase, EC 2.5.1.7
   Phosphoenolpyruvate + UDP-N-acetyl-D-glucosamine -> Phosphate + UDP-N-acetyl-3-O-(1-carboxyvinyl)-D-glucosamine  (cytosol)

67. UDP-N-acetylenolpyruvoylglucosamine reductase, EC 1.3.1.98
   H+ + NADPH + UDP-N-acetyl-3-O-(1-carboxyvinyl)-D-glucosamine -> NADP+ + UDP-N-acetylmuramate  (cytosol)

68. UDP-N-acetylmuramoyl-L-alanine synthetase, EC 6.3.2.8
   ATP + L-Alanine + UDP-N-acetylmuramate -> ADP + H+ + Phosphate + UDP-N-acetylmuramoyl-L-alanine  (cytosol)

69. UDP-N-acetylmuramoyl-L-alanyl-D-glutamate synthetase, EC 6.3.2.9
   ATP + D-Glutamate + UDP-N-acetylmuramoyl-L-alanine -> ADP + H+ + Phosphate + UDP-N-acetylmuramoyl-L-alanyl-D-glutamate  (cytosol)

70. UDP-N-acetylmuramoyl-L-alanyl-D-glutamyl-meso-2,6-diaminopimelate synthetase, EC 6.3.2.13
   ATP + meso-2,6-Diaminoheptanedioate + UDP-N-acetylmuramoyl-L-alanyl-D-glutamate -> ADP + H+ + Phosphate + UDP-N-acetylmuramoyl-L-alanyl-D-gamma-glutamyl-meso-2,6-diaminopimelate  (cytosol)